888061.5 (emmamglass/ProbioticsAndWomensHealth): Taurine and hypotaurine metabolism
Organism: Desulfomicrobium orale DSM 12838
4 reactions and 6 genes.
The model file names no subsystems; reactions are grouped by the subsystem or pathway that their identifiers have in BiGG, VMH, KEGG or MetaCyc, so a group may be only a fragment of its pathway.
Identifiers like achr:C2U31_11105 are KEGG genes, often of other species, which seem to stand in for this genome's matching genes.

reaction | equation | compartment | EC | gene rule | PMID
Acetate Kinase (Ec:2.7.2.1) | ATP + Acetate <-> ADP + Acetylphosphate | cytosol | 2.7.2.1, 2.7.2.15 | achr:C2U31_11105 or doa:AXF15_11070 | -
Acetyl-Coa:Phosphate Acetyltransferase | Phosphate + Acetyl-CoA <-> CoA + Acetylphosphate | cytosol | 2.3.1.8 | caa:Caka_1050 or doa:AXF15_11075 | -
taurine:pyruvate aminotransferase | Taurine + Pyruvate <-> L-Alanine + Sulfoacetaldehyde | cytosol | 2.6.1.77 | doa:AXF15_02700 | -
Acetyl-Phosphate:Sulfite S-Acetyltransferase (Acyl-Phosphate | Sulfoacetaldehyde + Phosphate -> Sulfite + Acetylphosphate | cytosol | 2.3.3.15 | doa:AXF15_04530 | -